Toluene degradation in Chlamydia trachomatis L2b/UCH-2
Subsystem of Path2Models BMID000000142611, a genome-scale metabolic model of Chlamydia trachomatis L2b/UCH-2. It holds 1 reaction and 1 gene.
The model assigns no subsystems; reactions are grouped by the KEGG pathway of their KEGG reaction, so a group may be only a fragment of its pathway. Arrows are two-way because the pipeline did not curate directions.

- H2O + 3-phenylphenol + NADP(+) <=> H(+) + dioxygen + NADPH + toluene in the intracellular. Toluene,NADPH:oxogen oxidoreductase (3-hydroxylating) (EC 1.14.13.-), encoded by L2BUCH2_00624.